One subsystem of AGORA2 Helicobacter pylori UM037, a genome-scale metabolic model of Helicobacter pylori UM037, version 2.01: 35 reactions and 26 genes.
Reactions are grouped by the subsystem they have in other AGORA2 strains.

1. R07384
   CMP + 2 proton + Plasmenylethanolamine ⇌ 1-Alkenyl-2-acylglycerol + CDP-ethanolamine(1-)  (cytoplasm)
   Genes: WP_000967098.1 or N198_RS12965

2. Ethanolamine ammonia-lyase, EC 4.3.1.7
   Ethanolamine → Acetaldehyde + Ammonium  (cytoplasm)
   Genes: N198_RS17125 or WP_015644584.1

3. glucosamine-1-phosphate N-acetyltransferase, EC 2.3.1.157
   Acetyl-CoA + D-Glucosamine 1-phosphate → N-Acetyl-D-glucosamine 1-phosphate + Coenzyme A + proton  (cytoplasm)
   Genes: 1321939.6.1181_5_4.peg

4. glutamine synthetase (uaaAgld), EC 6.3.1.2
   ATP + Ammonium + Undecaprenyl-diphospho-N-acetylmuramoyl-(N-acetylglucosamine)-L-alanyl-D-glutamyl-L-lysyl-D-alanyl-D-alanine → ADP + proton + hydrogenphosphate + Undecaprenyl-diphospho-N-acetylmuramoyl-(N-acetylglucosamine)-L-alanyl-D-glutaminyl-L-lysyl-D-alanyl-D-alanine  (cytoplasm)
   Genes: N198_RS14395

5. Hexadecanoyl(palmitoyl)-glycerol-3-phosphate O-acyltransferase
   Glycerol 3-phosphate + fa6coa,Iso-C16:0 CoA Isohexadecanoyl-CoA ⇌ 1-hexadecanoyl-sn-glycerol 3-phosphate + Coenzyme A  (cytoplasm)
   Genes: WP_015643630.1 or (N198_RS11745 and N198_RS11430)

6. phosphoglucosamine mutase, EC 5.4.2.10
   D-Glucosamine 1-phosphate ⇌ D-Glucosamine 6-phosphate  (cytoplasm)
   Genes: 1321939.6.1702_3.peg or 1321939.6.425_3.peg

7. Stearoyl-glycerol-3-phosphate O-acyltransferase
   Glycerol 3-phosphate + Stearoyl-CoA (n-C18:0CoA) → 1-octadecanoyl-sn-glycerol 3-phosphate + Coenzyme A  (cytoplasm)
   Genes: WP_015643630.1 or (N198_RS11745 and N198_RS11430)

8. Tetradecanoyl-CoA(myristoyl)-glycerol-3-phosphate O-acyltransferase
   Glycerol 3-phosphate + Tetradecanoyl-CoA (n-C14:0CoA) ⇌ 1-tetradecanoyl-sn-glycerol 3-phosphate + Coenzyme A  (cytoplasm)
   Genes: WP_015643630.1 or (N198_RS11430 and N198_RS11745)

9. DTDP-4-Dehydrorhamnose 3, 5-Epimerase, EC 5.1.3.13
   dTDP-4-dehydro-6-deoxy-alpha-D-glucose(2-) → dTDP-4-dehydro-6-deoxy-L-mannose(2-)  (cytoplasm)

10. myristoyl-lipoteichoic acid synthesis (n=24), linked, N-acetylglucosamine substituted, EC 2.7.8.-
   Myristoyllipoteichoic acid (n=24), linked, unsubstituted + 24 UDP-N-acetyl-alpha-D-glucosamine(2-) ⇌ 24 proton + Myristoyllipoteichoic acid (n=24), linked, N-acetyl-D-glucosamine + 24 UDP  (cytoplasm)
   Genes: N198_RS15725

11. palmitoyl-lipoteichoic acid synthesis (n=24), linked, N-acetylglucosamine substituted, EC 2.7.8.-
   Palmitoyllipoteichoic acid (n=24), linked, unsubstituted + 24 UDP-N-acetyl-alpha-D-glucosamine(2-) ⇌ 24 proton + Palmitoyllipoteichoic acid (n=24), linked, N-acetyl-D-glucosamine + 24 UDP  (cytoplasm)
   Genes: N198_RS15725

12. stearoyl-lipoteichoic acid synthesis (n=24), linked, N-acetylglucosamine substituted, EC 2.7.8.-
   Stearoyllipoteichoic acid (n=24), linked, unsubstituted + 24 UDP-N-acetyl-alpha-D-glucosamine(2-) ⇌ 24 proton + Stearoyllipoteichoic acid (n=24), linked, N-acetyl-D-glucosamine + 24 UDP  (cytoplasm)
   Genes: N198_RS15725

13. anteisopentadecanoyl-lipoteichoic acid synthesis (n=24), linked, N-acetylglucosamine substituted, EC 2.7.8.-
   Anteisopentadecanoyllipoteichoic acid (n=24), linked, unsubstituted + 24 UDP-N-acetyl-alpha-D-glucosamine(2-) ⇌ Anteisopentadecanoyllipoteichoic acid (n=24), linked, N-acetyl-D-glucosamine + 24 proton + 24 UDP  (cytoplasm)
   Genes: N198_RS15725

14. anteisoheptadecanoyl-lipoteichoic acid synthesis (n=24), linked, N-acetylglucosamine substituted, EC 2.7.8.-
   Anteisoheptadecanoyllipoteichoic acid (n=24), linked, unsubstituted + 24 UDP-N-acetyl-alpha-D-glucosamine(2-) ⇌ Anteisoheptadecanoyllipoteichoic acid (n=24), linked, N-acetyl-D-glucosamine + 24 proton + 24 UDP  (cytoplasm)
   Genes: N198_RS15725

15. isotetradecanoyl-lipoteichoic acid synthesis (n=24), linked, N-acetylglucosamine substituted, EC 2.7.8.-
   Isotetradecanoyllipoteichoic acid (n=24), linked, unsubstituted + 24 UDP-N-acetyl-alpha-D-glucosamine(2-) ⇌ 24 proton + Isotetradecanoyllipoteichoic acid (n=24), linked, N-acetyl-D-glucosamine + 24 UDP  (cytoplasm)
   Genes: N198_RS15725

16. isopentadecanoyl-lipoteichoic acid synthesis (n=24), linked, N-acetylglucosamine substituted, EC 2.7.8.-
   Isopentadecanoyllipoteichoic acid (n=24), linked, unsubstituted + 24 UDP-N-acetyl-alpha-D-glucosamine(2-) ⇌ 24 proton + Isopentadecanoyllipoteichoic acid (n=24), linked, N-acetyl-D-glucosamine + 24 UDP  (cytoplasm)
   Genes: N198_RS15725

17. isohexadecanoyl-lipoteichoic acid synthesis (n=24), linked, N-acetylglucosamine substituted, EC 2.7.8.-
   Isohexadecanoyllipoteichoic acid (n=24), linked, unsubstituted + 24 UDP-N-acetyl-alpha-D-glucosamine(2-) ⇌ 24 proton + Isohexadecanoyllipoteichoic acid (n=24), linked, N-acetyl-D-glucosamine + 24 UDP  (cytoplasm)
   Genes: N198_RS15725

18. isoheptadecanoyl-lipoteichoic acid synthesis (n=24), linked, N-acetylglucosamine substituted, EC 2.7.8.-
   Isoheptadecanoyllipoteichoic acid (n=24), linked, unsubstituted + 24 UDP-N-acetyl-alpha-D-glucosamine(2-) ⇌ 24 proton + Isoheptadecanoyllipoteichoic acid (n=24), linked, N-acetyl-D-glucosamine + 24 UDP  (cytoplasm)
   Genes: N198_RS15725

19. UDP-N-acetylenolpyruvoylglucosamine reductase, EC 1.1.1.158
   proton + Nicotinamide adenine dinucleotide phosphate - reduced + UDP-N-acetyl-3-O-(1-carboxyvinyl)-D-glucosamine → Nicotinamide adenine dinucleotide phosphate + UDP-N-acetylmuramate  (cytoplasm)
   Genes: WP_015643682.1 or N198_RS14250

20. UDP-N-acetylmuramoyl-L-alanine synthetase, EC 6.3.2.8
   L-alanine + ATP + UDP-N-acetylmuramate → ADP + proton + hydrogenphosphate + UDP-N-acetylmuramoyl-L-alanine  (cytoplasm)
   Genes: N198_RS10620 or WP_015643466.1

21. UDP-N-acetylmuramoyl-L-alanyl-D-glutamate synthetase, EC 6.3.2.9
   ATP + D-Glutamate + UDP-N-acetylmuramoyl-L-alanine → ADP + proton + hydrogenphosphate + UDP-N-acetylmuramoyl-L-alanyl-D-glutamate  (cytoplasm)
   Genes: N198_RS12970 or WP_015644070.1

22. UDP-N-acetylmuramoyl-L-alanyl-D-glutamate:L-lysine ligase
   ATP + L-lysine + UDP-N-acetylmuramoyl-L-alanyl-D-glutamate ⇌ ADP + proton + hydrogenphosphate + UDP-N-acetylmuramoyl-L-alanyl-alpha-D-glutamyl-L-lysine  (cytoplasm)
   Genes: N198_RS14750 or WP_015644447.1

23. UDP-N-acetylmuramoyl-L-alanyl-D-glutamyl-meso-2,6-diaminopimelate synthetase, EC 6.3.2.13
   meso-2,6-Diaminoheptanedioate + ATP + UDP-N-acetylmuramoyl-L-alanyl-D-glutamate → ADP + proton + hydrogenphosphate + UDP-N-acetylmuramoyl-L-alanyl-D-gamma-glutamyl-meso-2,6-diaminopimelate  (cytoplasm)
   Genes: N198_RS11510

24. UDP-N-acetylmuramoyl-L-alanyl-D-glutamyl-meso-2,6-diaminopimeloyl-D-alanyl-D-alanine synthetase, EC 6.3.2.15
   D-Alanyl-D-alanine + ATP + UDP-N-acetylmuramoyl-L-alanyl-D-gamma-glutamyl-meso-2,6-diaminopimelate → ADP + proton + hydrogenphosphate + UDP-N-acetylmuramoyl-L-alanyl-D-glutamyl-meso-2,6-diaminopimeloyl-D-alanyl-D-alanine  (cytoplasm)

25. phospho-N-acetylmuramoyl-pentapeptide-transferase (meso-2,6-diaminopimelate), EC 2.7.8.13
   Undecaprenyl phosphate + UDP-N-acetylmuramoyl-L-alanyl-D-glutamyl-meso-2,6-diaminopimeloyl-D-alanyl-D-alanine → Undecaprenyl-diphospho-N-acetylmuramoyl-L-alanyl-D-glutamyl-meso-2,6-diaminopimeloyl-D-alanyl-D-alanine + UMP  (cytoplasm)
   Genes: WP_000967098.1 or N198_RS12965

26. UDP-N-acetylglucosamine-N-acetylmuramyl-(pentapeptide)pyrophosphoryl-undecaprenol N-acetylglucosamine transferase, EC 2.4.1.227
   UDP-N-acetyl-alpha-D-glucosamine(2-) + Undecaprenyl-diphospho-N-acetylmuramoyl-L-alanyl-D-glutamyl-meso-2,6-diaminopimeloyl-D-alanyl-D-alanine → proton + Undecaprenyl-diphospho-N-acetylmuramoyl-(N-acetylglucosamine)-L-ala-D-glu-meso-2,6-diaminopimeloyl-D-ala-D-ala + UDP  (cytoplasm)
   Genes: N198_RS13830 or WP_021299522.1

27. glutamine synthetase (uaagmda), EC 6.3.1.2
   ATP + Ammonium + Undecaprenyl-diphospho-N-acetylmuramoyl-(N-acetylglucosamine)-L-ala-D-glu-meso-2,6-diaminopimeloyl-D-ala-D-ala → ADP + proton + hydrogenphosphate + Undecaprenyl-diphospho-N-acetylmuramoyl-(N-acetylglucosamine)-L-alanyl-D-glutaminyl-meso-2,6-diaminopimeloyl-D-alanyl-D-alanine  (cytoplasm)
   Genes: N198_RS14395

28. Peptidoglycan subunit synthesis
   Peptidoglycan polymer (n-1 subunits) + proton + Undecaprenyl-diphospho-N-acetylmuramoyl-(N-acetylglucosamine)-L-ala-D-glu-meso-2,6-diaminopimeloyl-D-ala-D-ala → Peptidoglycan polymer (n subunits) + Carbon dioxide + Undecaprenyl diphosphate  (cytoplasm)
   Genes: N198_RS10495

29. undecaprenyl-diphosphatase, EC 3.6.1.27
   Water + Undecaprenyl diphosphate → proton + hydrogenphosphate + Undecaprenyl phosphate  (cytoplasm)

30. UDP-N-acetylglucosamine:undecaprenylphosphate N-acetylglucosamine -1-phosphate transferase, EC 2.7.8.33
   UDP-N-acetyl-alpha-D-glucosamine(2-) + Undecaprenyl phosphate → UMP + Undecaprenyl diphospho N-acetyl-glucosamine  (cytoplasm)
   Genes: N198_RS15725

31. phospho-N-acetylmuramoyl-pentapeptide-transferase (gamma-glutamate), EC 2.7.8.13
   UDP-N-acetylmuramoyl-L-alanyl-gamma-D-glutamyl-L-lysyl-D-alanyl-D-alanine + Undecaprenyl phosphate → Undecaprenyl-diphospho-N-acetylmuramoyl-L-alanyl-gamma-D-glutamyl-L-lysyl-D-alanyl-D-alanine + UMP  (cytoplasm)
   Genes: N198_RS12965 or WP_000967098.1

32. UDP-N-acetylglucosamine-N-acetylmuramyl-(pentapeptide)pyrophosphoryl-undecaprenol N-acetylglucosamine transferase, EC 2.4.1.227
   Undecaprenyl-diphospho-N-acetylmuramoyl-L-alanyl-gamma-D-glutamyl-L-lysyl-D-alanyl-D-alanine + UDP-N-acetyl-alpha-D-glucosamine(2-) → proton + Undecaprenyl-diphospho-N-acetylmuramoyl-(N-acetylglucosamine)-L-alanyl-gamma-D-glutamyl-L-lysyl-D-alanyl-D-alanine + UDP  (cytoplasm)
   Genes: WP_021299522.1 or N198_RS13830

33. glutamine synthetase (uaaGgla), EC 6.3.1.2
   ATP + Ammonium + Undecaprenyl-diphospho-N-acetylmuramoyl-(N-acetylglucosamine)-L-alanyl-gamma-D-glutamyl-L-lysyl-D-alanyl-D-alanine → ADP + proton + hydrogenphosphate + Undecaprenyl-diphospho-N-acetylmuramoyl-(N-acetylglucosamine)-L-alanyl-D-isoglutaminyl-L-lysyl-D-alanyl-D-alanine  (cytoplasm)
   Genes: N198_RS14395

34. Undecaprenyl diphosphate synthase, EC 2.5.1.31
   Farnesyl diphosphate + 8 Isopentenyl diphosphate → 8 Diphosphate + Undecaprenyl diphosphate  (cytoplasm)
   Genes: N198_RS12820

35. URFGTT, EC 2.1.1.-
   2-Octaprenyl-6-methoxy-1,4-benzoquinone + S-Adenosyl-L-methionine → 2-Octaprenyl-3-methyl-6-methoxy-1,4-benzoquinone + S-Adenosyl-L-homocysteine + proton  (cytoplasm)
   Genes: 1321939.6.189_13.peg

Subsystem: Cell wall biosynthesis